# Ubiquinone and other terpenoid-quinone biosynthesis - Psychrobacter sp. P2G3
KEGG pathway pspg00130
Organism: Psychrobacter sp. P2G3 (Prokaryotes > Bacteria > other Gammaproteobacteria > Psychrobacter)
Genes are placed on KEGG's reference pathway by orthology. The organism may not use every step.
Class: Metabolism > Metabolism of cofactors and vitamins

Ubiquinone biosynthesis, prokaryotes, chorismate (+ polyprenyl-PP) => ubiquinol (module M00117, partly present)
Step 1: Chorismate <=> 4-Hydroxybenzoate. 4-Hydroxybenzoate + Pyruvate <=> Chorismate (R01302, EC 4.1.3.40). Catalysed by chorismate lyase: AK823_01880.
Step 2: 4-Hydroxybenzoate + all-trans-Polyprenyl diphosphate => 4-Hydroxy-3-polyprenylbenzoate. all-trans-Polyprenyl diphosphate + 4-Hydroxybenzoate <=> 4-Hydroxy-3-polyprenylbenzoate + Diphosphate (R05000, EC 2.5.1.39). Catalysed by 4-hydroxybenzoate polyprenyltransferase: ubiA (AK823_10910).
Step 3: 4-Hydroxy-3-polyprenylbenzoate => 2-Polyprenylphenol. Reaction R04985. No gene is listed for this step.
Step 4: 2-Polyprenylphenol => 2-Polyprenyl-6-hydroxyphenol. 2-Polyprenylphenol + NADPH + H+ + Oxygen <=> 2-Polyprenyl-6-hydroxyphenol + NADP+ + H2O (R08768, EC 1.14.13.240). Catalysed by 2-polyprenylphenol 6-hydroxylase: AK823_03580.
Step 5: 2-Polyprenyl-6-hydroxyphenol => 2-Polyprenyl-6-methoxyphenol. 2-Polyprenyl-6-hydroxyphenol + S-Adenosyl-L-methionine <=> 2-Polyprenyl-6-methoxyphenol + S-Adenosyl-L-homocysteine (R08769, EC 2.1.1.222). Catalysed by 2-polyprenyl-6-hydroxyphenyl methylase / 3-demethylubiquinone-9 3-methyltransferase: AK823_00775.
Step 6: 2-Polyprenyl-6-methoxyphenol => 2-Methoxy-6-all-trans-polyprenyl-1,4-benzoquinol. 2-Polyprenyl-6-methoxyphenol + Oxygen <=> 2-Methoxy-6-all-trans-polyprenyl-1,4-benzoquinol + H2O (R12658, EC 1.14.13.-). Catalysed by 2-octaprenyl-6-methoxyphenol hydroxylase: AK823_03575.
Step 7: 2-Methoxy-6-all-trans-polyprenyl-1,4-benzoquinol => 5-Methoxy-2-methyl-3-(all-trans-polyprenyl)benzene-1,4-diol. S-Adenosyl-L-methionine + 2-Methoxy-6-all-trans-polyprenyl-1,4-benzoquinol <=> S-Adenosyl-L-homocysteine + 5-Methoxy-2-methyl-3-(all-trans-polyprenyl)benzene-1,4-diol (R09737, EC 2.1.1.201). Catalysed by demethylmenaquinone methyltransferase / 2-methoxy-6-polyprenyl-1,4-benzoquinol methylase: AK823_03990.
Step 8: 5-Methoxy-2-methyl-3-(all-trans-polyprenyl)benzene-1,4-diol => 3-Demethylubiquinol. 5-Methoxy-2-methyl-3-(all-trans-polyprenyl)benzene-1,4-diol + Reduced acceptor + Oxygen <=> 3-Demethylubiquinol + Acceptor + H2O (R12067, EC 1.14.99.60). Catalysed by 3-demethoxyubiquinol 3-hydroxylase: AK823_08535.
Step 9: 3-Demethylubiquinol => Ubiquinol. S-Adenosyl-L-methionine + 3-Demethylubiquinol <=> S-Adenosyl-L-homocysteine + Ubiquinol (R12657, EC 2.1.1.64). Catalysed by 2-polyprenyl-6-hydroxyphenyl methylase / 3-demethylubiquinone-9 3-methyltransferase: AK823_00775.

Further reactions
- Demethylmenaquinol => Menaquinol. Demethylmenaquinol + S-Adenosyl-L-methionine <=> Menaquinol + S-Adenosyl-L-homocysteine (R09736, EC 2.1.1.163). Catalysed by demethylmenaquinone methyltransferase / 2-methoxy-6-polyprenyl-1,4-benzoquinol methylase: AK823_03990.
- Phylloquinone => Phylloquinol. Phylloquinone + NADH + H+ <=> Phylloquinol + NAD+ (R03816, EC 1.6.5.2). Catalysed by NAD(P)H dehydrogenase (quinone): AK823_03175, AK823_07655.
- Links 2-Polyprenyl-3-methyl-6-methoxy-1,4-benzoquinone and 2-Polyprenyl-3-methyl-5-hydroxy-6-methoxy-1,4-benzoquinone. 2-Polyprenyl-3-methyl-6-methoxy-1,4-benzoquinone + Reduced acceptor + Oxygen <=> 2-Polyprenyl-3-methyl-5-hydroxy-6-methoxy-1,4-benzoquinone + Acceptor + H2O (R08775, EC 1.14.13.-). Catalysed by 3-demethoxyubiquinol 3-hydroxylase: AK823_08535.
- Menaquinone => Menaquinol. Menaquinone + H+ + NADH <=> Menaquinol + NAD+ (R02964, EC 1.6.5.2). Catalysed by NAD(P)H dehydrogenase (quinone): AK823_03175, AK823_07655.
- 3-(4-Hydroxyphenyl)pyruvate => Homogentisate. 3-(4-Hydroxyphenyl)pyruvate + Oxygen <=> Homogentisate + CO2 (R02521, EC 1.13.11.27). Catalysed by 4-hydroxyphenylpyruvate dioxygenase: AK823_05090.
- 2-Polyprenyl-6-methoxyphenol + Oxygen <=> 2-Polyprenyl-6-methoxy-1,4-benzoquinone + H2O (R08773, EC 1.14.13.-). Catalysed by 2-octaprenyl-6-methoxyphenol hydroxylase: AK823_03575.
- 2-Polyprenyl-6-methoxy-1,4-benzoquinone + S-Adenosyl-L-methionine <=> 2-Polyprenyl-3-methyl-6-methoxy-1,4-benzoquinone + S-Adenosyl-L-homocysteine (R08774). Catalysed by demethylmenaquinone methyltransferase / 2-methoxy-6-polyprenyl-1,4-benzoquinol methylase: AK823_03990.
